One subsystem of Xanthomonas_axonopodis_pv__manihotis_str__CIO151_SEED_model (davidoctaviobotero/Xpm_metabolic_model), a genome-scale metabolic model of Xanthomonas axonopodis: 5 reactions and 8 genes.
The model file names no subsystems; reactions are grouped by the subsystem or pathway that their identifiers have in BiGG, VMH, KEGG or MetaCyc, so a group may be only a fragment of its pathway.

1. ATP:D-tagatose-6-phosphate 1-phosphotransferase, EC 2.7.1.11, 2.7.1.144, 2.7.1.56
   ATP + D-Tagatose 6-phosphate <=> ADP + H+ + D-Tagatose 1,6-biphosphate  (cytosol_0)
   Genes: (fig|1185660.4.peg.2140 and unknown gene) or fig|1185660.4.peg.3266

2. D-Galactonate hydro-lyase, EC 4.2.1.6
   D-Galactonate => H2O + 2-Dehydro-3-deoxy-D-galactonate  (cytosol_0)
   Genes: fig|1185660.4.peg.1805 or fig|1185660.4.peg.1805

3. ATP:2-dehydro-3-deoxy-galactonokinase, EC 2.7.1.178, 2.7.1.58
   ATP + 2-Dehydro-3-deoxy-D-galactonate <=> ADP + H+ + 2-Dehydro-3-deoxy-D-galactonate 6-phosphate  (cytosol_0)
   Genes: fig|1185660.4.peg.1803

4. 2 dehydro 3 deoxy D galactonate 6 phosphate D glyceraldehyde 3 phosphate lyase pyruvate forming, EC 4.1.2.21, 4.1.2.55
   2-Dehydro-3-deoxy-D-galactonate 6-phosphate <=> Pyruvate + Glyceraldehyde3-phosphate  (cytosol_0)
   Genes: fig|1185660.4.peg.1806 or fig|1185660.4.peg.3663

5. sucrose glucohydrolase, EC 3.2.1.10, 3.2.1.20, 3.2.1.48
   H2O + Sucrose => D-Glucose + D-Fructose  (cytosol_0)
   Genes: fig|1185660.4.peg.2799 or fig|1185660.4.peg.1529

Subsystem: Galactose metabolism